One subsystem of 585528.11 (emmamglass/bacterialvaginosis_interactions), a genome-scale metabolic model of Gardnerella vaginalis ATCC 14018 = JCM 11026: 8 reactions and 9 genes.
The model file names no subsystems; reactions are grouped by the subsystem or pathway that their identifiers have in BiGG, VMH, KEGG or MetaCyc, so a group may be only a fragment of its pathway.
The model names genes by KEGG entries, such as pth:PTH_0951. These are probably homologs, not this organism's own genes.

- Cobalt-precorrin 5B + S-Adenosyl-L-methionine ⇌ Cobalt-precorrin 6 + S-Adenosyl-homocysteine + H+ in the cytosol. S-Adenosyl-L-Methionine:Cobalt-Precorrin-5B (C1)-Methyltransferase (EC 2.1.1.195), encoded by pth:PTH_0951 or fpra:CG447_11805.
- L-Glutamate1-semialdehyde ⇌ 5-Aminolevulinate in the cytosol. (S)-4-Amino-5-oxopentanoate 4,5-aminomutase (EC 5.4.3.8), encoded by ckp:ckrop_1905.
- CoproporphyrinogenIII + 2 S-Adenosyl-L-methionine ⇌ ProtoporphyrinogenIX + 2 5'-Deoxyadenosine + 2 CO2 + 2 L-Methionine in the cytosol. Coproporphyrinogen-Iii:S-Adenosyl-L-Methionine Oxidoreductase(Decarboxylating) (EC 1.3.98.3, 1.3.99.22), encoded by dfo:Dform_00671.
- Co2+ + Sirohydrochlorin ⇌ Cobalt-precorrin 2 + 2 H+ in the cytosol. Anaerobic Cobalt Chelatase (EC 4.99.1.3), encoded by kal:KALB_1452.
- Mg + Protoporphyrin + H2O + ATP ⇌ Mg-protoporphyrin IX + ADP + Phosphate + 3 H+ in the cytosol. Magnesium-protoporphyrin IX chelatase (EC 6.6.1.1), encoded by mka:MK0192 or ssan:NX02_18490.
- Adenosyl cobyrinate diamide + 4 H2O + 4 ATP + 4 L-Glutamine ⇌ Adenosylcobyric acid + 4 ADP + 4 Phosphate + 4 L-Glutamate + 4 H+ in the cytosol. adenosylcobyric acid synthase (glutamine-hydrolysing) (EC 6.3.5.10), encoded by fpra:CG447_11875.
- Chlorophyllide + 2 H+ + Reducedferredoxin ⇌ 2-deacetyl-2-vinyl bacteriochlorophyllide a + Oxidizedferredoxin in the cytosol. 3-vinylbacteriochlorophyllide-a:ferredoxin oxidoreductase, encoded by paa:Paes_1535.
- 2-devinyl-2-hydroxyethylchlorophyllide a + 2 H+ + Reducedferredoxin ⇌ 3-Hydroxyethylbacteriochlorophyllide a + Oxidizedferredoxin in the cytosol. 3-hydroxyethylbacteriochlorophyllide-a:ferredoxin oxidoreductase, encoded by paa:Paes_1535.

Genes: pth:PTH_0951, fpra:CG447_11805, ckp:ckrop_1905, dfo:Dform_00671, kal:KALB_1452, mka:MK0192, ssan:NX02_18490, fpra:CG447_11875, paa:Paes_1535

Subsystem: Porphyrin and chlorophyll metabolism